Lactobacillus acidophilus strain WG-LB-IV (Tjmoutinho/Lactobacillus): Ubiquinone and other terpenoid-quinone biosynthesis
Organism: Lactobacillus acidophilus
7 reactions and 2 genes.
The model file names no subsystems; reactions are grouped by the subsystem or pathway that their identifiers have in BiGG, VMH, KEGG or MetaCyc, so a group may be only a fragment of its pathway.

1. L-Tyrosine:2-oxoglutarate aminotransferase, EC 2.6.1.1, 2.6.1.5, 2.6.1.57
   2-Oxoglutarate + L-Tyrosine <-> L-Glutamate + p-hydroxyphenylpyruvate  (cytosol)
   Genes: 1579__SBML_DOT&SBML_DOT__peg_._357 or 1579__SBML_DOT&SBML_DOT__peg_._358

2. all-trans-octaprenyl-diphosphate:4-hydroxybenzoate 3-octaprenyltransferase, EC 2.5.1.-, 2.5.1.39
   4-Hydroxybenzoate + Farnesylfarnesylgeraniol -> PPi + H+ + 3-Octaprenyl-4-hydroxybenzoate  (cytosol)

3. 3-octaprenyl-4-hydroxybenzoate carboxy-lyase, EC 4.1.1.-
   H+ + 3-Octaprenyl-4-hydroxybenzoate -> CO2 + 2-Octaprenylphenol  (cytosol)

4. rxn03397_c, EC 2.1.1.201
   S-Adenosyl-L-methionine + 2-Octaprenyl-6-methoxy-1,4-benzoquinone -> S-Adenosyl-homocysteine + H+ + 2-Octaprenyl-3-methyl-6-methoxy-1,4-benzoquinone  (cytosol)

5. 2-Octaprenyl-3-methyl-6-methoxy-1,4-benzoquinone ,NADPH2:oxygen oxidoreductase, EC 1.14.13.-
   NADPH + O2 + H+ + 2-Octaprenyl-3-methyl-6-methoxy-1,4-benzoquinone -> H2O + NADP + 2-Octaprenyl-3-methyl-5-hydroxy-6-methoxy-1,4-benzoquinone  (cytosol)

6. 3-demethylubiquinone-9 3-o-methyltransferase, EC 2.1.1.64
   S-Adenosyl-L-methionine + 2-Octaprenyl-3-methyl-5-hydroxy-6-methoxy-1,4-benzoquinone -> S-Adenosyl-homocysteine + H+ + Ubiquinone-8  (cytosol)

7. S-adenosyl-L-methionine:3-(all-trans-octaprenyl)benzene-1,2-diol 2-O-methyltransferase, EC 2.1.1.222
   S-Adenosyl-L-methionine + 2-Octaprenyl-6-hydroxyphenol -> S-Adenosyl-homocysteine + H+ + 2-Octaprenyl-6-methoxyphenol  (cytosol)

Genes: 1579__SBML_DOT&SBML_DOT__peg_._357, 1579__SBML_DOT&SBML_DOT__peg_._358